One subsystem of ModelinRefCondition_suc6p (SystemsBioinformatics/cbmpy), a genome-scale metabolic model of an organism or community that the file does not name: 7 reactions.
The model file names no subsystems; reactions are grouped by the subsystem or pathway that their identifiers have in BiGG, VMH, KEGG or MetaCyc, so a group may be only a fragment of its pathway.

1. isocitrate dehydrogenase (NADP)
   NADP+ + Isocitrate -> CO2 + NADPH + 2-Oxoglutarate  (cytosol)

2. 2 oxoglutarate decarboxylase, EC 4.1.1.71
   2-Oxoglutarate + H+ -> CO2 + Succinic semialdehyde  (cytosol)

3. Succinate dehydrogenase, EC 1.3.5.1
   Succinate [cytosol] + FAD [cytosol] <-> FADH2 [extracellular space] + Fumarate [cytosol]

4. fumarase, EC 4.2.1.2
   H2O + Fumarate <-> L-Malate  (cytosol)

5. malate dehydrogenase, EC 1.1.1.299, 1.1.1.37
   NAD+ + L-Malate <-> H+ + NADH + Oxaloacetate  (cytosol)

6. citrate synthase, EC 2.3.3.1, 2.3.3.16, 2.3.3.3
   H2O + Acetyl-CoA + Oxaloacetate -> H+ + CoA + Citrate  (cytosol)

7. succinyl-CoA synthetase (ADP-forming), EC 6.2.1.5
   ATP + CoA + Succinate <-> ADP + Phosphate + Succinyl-CoA  (cytosol)

Subsystem: Citric Acid Cycle